Energy Metabolism in an organism or community that the file does not name
Subsystem of SRR9205996.asm1 (Gibbons-Lab/2021_microbiome_course_data), a genome-scale metabolic model of an organism or community that the file does not name. It holds 3 reactions and 9 genes.
The model file names no subsystems; reactions are grouped by the subsystem or pathway that their identifiers have in BiGG, VMH, KEGG or MetaCyc, so a group may be only a fragment of its pathway.

reaction | equation | compartment | EC | gene rule | PMID
CYOO2pp: Cytochrome-c oxidase (2 protons translocated) periplasm | 2 Ferrocytochrome C [cytosol] + 4 H+ [cytosol] + 0.5 O2 [cytosol] → 2 Ferricytochrome c [cytosol] + H2O [cytosol] + 2 H+ [periplasm] | several | 1.9.3.1 | - | -
CYTMQOR3pp: Menaquinone cytochrome oxidoreductase (periplasmic) 3 proton translocated / 2e- | 2 Ferricytochrome c [cytosol] + H+ [cytosol] + Menaquinol 8 [cytosol] → 2 Ferrocytochrome C [cytosol] + 3 H+ [periplasm] + Menaquinone 8 [cytosol] | several | - | k141_34_113 and k141_6_74 and k141_6_75 | -
HYD2: Hydrogenase (menaquinone8: 2 protons) | Hydrogen [cytosol] + 2 H+ [cytosol] + Menaquinone 8 [cytosol] → 2 H+ [extracellular space] + Menaquinol 8 [cytosol] | several | - | k141_17_72 and k141_17_73 and k141_17_74 and k141_17_75 and k141_19_19 and k141_19_20 | -